One subsystem of Path2Models BMID000000140529, a genome-scale metabolic model of Nitrosomonas sp. AL212: 14 reactions and 16 genes.
The model assigns no subsystems; reactions are grouped by the KEGG pathway of their KEGG reaction, so a group may be only a fragment of its pathway. Arrows are two-way because the pipeline did not curate directions.

reaction | equation | compartment | EC | gene rule | PMID
sucrose-6F-phosphate phosphohydrolase | sucrose + phosphate <=> sucrose 6(F)-phosphate(2-) + H2O | intracellular | 3.1.3.24 | MetaCyc_GHZ8_298_MONOMER | -
UDP-glucose:D-fructose-6-phosphate 2-alpha-D-glucosyltransferase | H(+) + sucrose 6(F)-phosphate(2-) + UDP <=> UDP-D-glucose(2-) + beta-D-fructofuranose 6-phosphate(2-) | intracellular | 2.4.1.14 | NAL212_0460 | -
alpha-D-Glucose 6-phosphate ketol-isomerase | beta-D-fructofuranose 6-phosphate(2-) <=> alpha-D-glucose 6-phosphate(2-) | intracellular | 5.3.1.9 | NAL212_2766 or MetaCyc_GHZ8_2643_MONOMER | -
alpha-D-Glucose 1-phosphate 1,6-phosphomutase | alpha-D-glucose 6-phosphate(2-) <=> alpha-D-glucose 1-phosphate(2-) | intracellular | 5.4.2.10, 5.4.2.2, 5.4.2.5, 5.4.2.6, 5.4.2.8 | NAL212_0853 or MetaCyc_GHZ8_699_MONOMER | -
UTP:alpha-D-glucose-1-phosphate uridylyltransferase | H(+) + diphosphate(3-) + UDP-D-glucose(2-) <=> H(+) + UTP (3-) + alpha-D-glucose 1-phosphate(2-) | intracellular | 2.7.7.9 | NAL212_1830 or MetaCyc_GHZ8_1690_MONOMER | -
ATP:alpha-D-glucose-1-phosphate adenylyltransferase | H(+) + ATP + alpha-D-glucose 1-phosphate(2-) <=> diphosphate(3-) + ADP-D-glucose | intracellular | 2.7.7.27 | NAL212_2769 or MetaCyc_GHZ8_2646_MONOMER | -
ADP-glucose:1,4-alpha-D-glucan 4-alpha-D-glucosyltransferase | linear maltodextrin + ADP <=> ADP-D-glucose + linear maltodextrin | intracellular | 2.4.1.21 | NAL212_2765 | -
1,4-alpha-D-Glucan:1,4-alpha-D-glucan 6-alpha-D-(1,4-alpha-D-glucano)-transferase | linear maltodextrin <=> starch | intracellular | 2.4.1.18 | NAL212_2770 | -
1,4-alpha-D-Glucan:orthophosphate alpha-D-glucosyltransferase | linear maltodextrin + alpha-D-glucose 1-phosphate(2-) <=> starch + phosphate | intracellular | 2.4.1.1 | NAL212_1340 | -
Sucrose:1,4-alpha-D-glucan 4-alpha-D-glucosyltransferase | sucrose + linear maltodextrin <=> beta-D-fructofuranose + linear maltodextrin | intracellular | 2.4.1.4 | NAL212_0461 | -
ATP:D-fructose 6-phosphotransferase | H(+) + ADP + beta-D-fructofuranose 6-phosphate(2-) <=> beta-D-fructofuranose + ATP | intracellular | 2.7.1.1, 2.7.1.4 | NAL212_0459 | -
ATP:alpha-D-glucose 6-phosphotransferase | H(+) + alpha-D-glucose 6-phosphate(2-) + ADP <=> ATP + alpha-D-glucose | intracellular | 2.7.1.1, 2.7.1.2 | NAL212_1341 | -
alpha-D-Glucose 6-phosphate phosphohydrolase | H2O + alpha-D-glucose 6-phosphate(2-) <=> phosphate + alpha-D-glucose | intracellular | 3.1.3.9 | NAL212_1341 | -
beta-D-Glucose 1-phosphate 1,6-phosphomutase | beta-D-glucose 1-phosphate(2-) <=> beta-D-glucose 6-phosphate(2-) | intracellular | 5.4.2.6 | - | -

Genes: NAL212_2766, MetaCyc_GHZ8_2643_MONOMER, NAL212_0853, MetaCyc_GHZ8_699_MONOMER, NAL212_1341, NAL212_1830, MetaCyc_GHZ8_1690_MONOMER, NAL212_0459, NAL212_0460, NAL212_2769, MetaCyc_GHZ8_2646_MONOMER, NAL212_2770, NAL212_1340, NAL212_0461, NAL212_2765, MetaCyc_GHZ8_298_MONOMER

Subsystem: Starch and sucrose metabolism